filtered-Reactions.tbl (DriesClose/Validation-PaRMMoSaHN): seleno-amino acid detoxification and volatilization I
Organism: an organism or community that the file does not name
4 reactions and 3 genes.

1. L-methionine methanethiol-lyase (deaminating;2-oxobutanoate-forming) (rxn00456_c0), EC 4.4.1.11
   H2O + L-Methionine → NH3 + MTTL + 2-Oxobutyrate  (cytosol)
   Genes: EABAIN_00305 or EABAIN_04230 or EABAIN_10765
   KEGG R00654; MetaNetX MNXR101474

2. Selenomethionine methanethiol-lyase (deaminating) (rxn03263_c0), EC 4.4.1.1, 4.2.1.15
   H2O + Selenomethionine ⇌ NH3 + 2-Oxobutyrate + Methaneselenol  (cytosol)
   Genes: EABAIN_00305 or EABAIN_04230 or EABAIN_10765
   KEGG R04770; MetaNetX MNXR109104

3. L-methionine methanethiol-lyase (rxn14359_c0), EC 4.4.1.11
   L-Methionine ⇌ MTTL + 2-Aminobut-2-enoate  (cytosol)
   Genes: EABAIN_00305 or EABAIN_04230 or EABAIN_10765
   KEGG R08635; MetaNetX MNXR112155

4. 2-Aminobut-2-enoate aminohydrolase (spontaneous) (rxn14167_c0), EC 4.4.1.1, 4.2.1.15
   H2O + 2-Aminobut-2-enoate → NH3 + 2-Oxobutyrate  (cytosol)
   Genes: EABAIN_00305 or EABAIN_04230 or EABAIN_10765
   KEGG R08637; MetaNetX MNXR112157

Genes: EABAIN_00305, EABAIN_04230, EABAIN_10765